One subsystem of Alcanivorax-pacificus (paromita98/RECONSTRUCTION-OF-GENOME-SCALE-METABOLIC-MODEL), a genome-scale metabolic model of Isoalcanivorax pacificus: 4 reactions and 1 gene.

1. L-Alanine:2-oxoglutarate aminotransferase, EC 2.6.1.2
   2-Oxoglutarate + L-Alanine ⇌ Pyruvate + L-Glutamate  (cytosol)
   Genes: NZ_CP004387_1_1675642_1674452

2. pyruvate ferredoxin oxidoreductase, EC 1.2.7.1, 1.2.7.2
   H+ + CO2 + Acetyl-CoA + 2 Reducedferredoxin ⇌ Pyruvate + CoA + 2 Oxidizedferredoxin  (cytosol)

3. PDH2, EC 1.2.7.1, 1.2.7.2
   2 H+ + Pyruvate + CoA + FMN → CO2 + Acetyl-CoA + FMNH2  (cytosol)

4. 2-oxobutanoate:ferredoxin 2-oxidoreductase (CoA-propionylating), EC 1.2.7.1, 1.2.7.2
   CoA + 2-Oxobutyrate + 2 Oxidizedferredoxin → H+ + CO2 + Propionyl-CoA + 2 Reducedferredoxin  (cytosol)

Subsystem: PWY-8189